Ascorbate and aldarate metabolism in Bordetella parapertussis (strain Bpp5)
Subsystem of Path2Models BMID000000142348, a genome-scale metabolic model of Bordetella parapertussis (strain Bpp5). It holds 7 reactions and 8 genes.
The model assigns no subsystems; reactions are grouped by the KEGG pathway of their KEGG reaction, so a group may be only a fragment of its pathway. Arrows are two-way because the pipeline did not curate directions.

1. 2,5-dioxopentanoate:NADP+ 5-oxidoreductase (MNXR5727_i), EC 1.2.1.-, 1.2.1.26, 1.2.1.3
   H2O + NADP(+) + 2,5-dioxopentanoate ⇌ 2 H(+) + 2-oxoglutarate + NADPH  (intracellular)
   Genes: BN117_1325 or BN117_4243 or BN117_4512

2. R07671 (MNXR60472_i), EC 2.7.1.69
   ascorbate + Protein N(pi)-phospho-L-histidine ⇌ Protein histidine + L-ascorbate-6-phosphate  (intracellular)
   Genes: BN117_2033

3. R03277 (MNXR6097_i), EC 4.1.2.20
   pyruvate + 2-hydroxy-3-oxopropanoate ⇌ 2-dehydro-3-deoxy-D-glucarate(2-)  (intracellular)
   Genes: BN117_1880

4. 5-Dehydro-4-deoxy-D-glucarate tartronate-semialdehyde-lyase (MNXR2674_i), EC 4.1.2.20
   pyruvate + 2-hydroxy-3-oxopropanoate ⇌ 5-dehydro-4-deoxy-D-glucarate(2-)  (intracellular)
   Genes: BN117_1880

5. L-Gulono-1,4-lactone lactonohydrolase (MNXR5652_i), EC 3.1.1.17, 3.1.1.25
   H2O + L-gulono-1,4-lactone ⇌ H(+) + L-gulonate  (intracellular)
   Genes: BN117_0680 or BN117_3740

6. UDP-glucose:NAD+ 6-oxidoreductase (MNXR24865_i), EC 1.1.1.22
   H2O + UDP-D-glucose(2-) + 2 NAD(+) ⇌ 3 H(+) + 2 NADH(2-) + UDP-alpha-D-glucuronate(3-)  (intracellular)
   Genes: BN117_4361

7. D-Glucuronolactone:NAD+ oxidoreductase (MNXR31570_i), EC 1.2.1.3
   3 H(+) + NADH(2-) + D-glucarate ⇌ D-glucurono-6,3-lactone + 2 H2O + NAD(+)  (intracellular)
   Genes: BN117_1325 or BN117_4243 or BN117_4512

Genes: BN117_4361, BN117_1325, BN117_4243, BN117_4512, BN117_2033, BN117_1880, BN117_0680, BN117_3740